One subsystem of AGORA2 Staphylococcus aureus M0077, a genome-scale metabolic model of Staphylococcus aureus M0077, version 2.01: 3 reactions and 1 gene.

- 4-Hydroxymethylsalicylate + 2 H+ + NADH + O2 -> 4-Hydroxymethylcatechol + CO2 + H2O + NAD+ in the cytosol. salicylate,NADH:oxygen oxidoreductase (EC 1.14.13.1), encoded by UG1_RS04835.
- 2 H+ + m-Cresotic acid + NADH + O2 -> 4-Methylcatechol + CO2 + H2O + NAD+ in the cytosol. salicylate,NADH:oxygen oxidoreductase (EC 1.14.13.1), encoded by UG1_RS04835.
- 3-Methylsalicylate + 2 H+ + NADH + O2 -> 3-Methylcatechol + CO2 + H2O + NAD+ in the cytosol. salicylate,NADH:oxygen oxidoreductase (EC 1.14.13.1), encoded by UG1_RS04835.

Subsystem: Naphthalene degradation